One subsystem of EMBL GEMs Prevotella baroniae DSM 16972 JCM 13447, a genome-scale metabolic model of Prevotella baroniae DSM 16972 JCM 13447: 10 reactions and 10 genes.
The model file names no subsystems; reactions are grouped by the subsystem or pathway that their identifiers have in BiGG, VMH, KEGG or MetaCyc, so a group may be only a fragment of its pathway.

reaction | equation | compartment | EC | gene rule | PMID
Alanine glyoxylate aminotransferase  irreversible | L-Alanine + Glyoxylate <=> Glycine + Pyruvate | cytosol | 2.6.1.44 | - | -
Glycine hydroxymethyltransferase, reversible | L-Serine + 5,6,7,8-Tetrahydrofolate <=> Glycine + H2O + 5,10-Methylenetetrahydrofolate | cytosol | 2.1.2.1 | WP_021590624.1 | -
Glycine C-acetyltransferase | Acetyl-CoA + Glycine <=> L-2-Amino-3-oxobutanoate + CoA | cytosol | 2.3.1.37 | WP_025880786.1 | -
D-serine dehydrogenase | NADP+ + D-Serine <=> 2-Aminomalonate semialdehyde + H+ + NADPH | cytosol | - | WP_025880180.1 | -
L-serine dehydrogenase | NADP+ + L-Serine <=> 2-Aminomalonate semialdehyde + H+ + NADPH | cytosol | 1.1.1.276 | WP_025880180.1 | -
Glycerate kinase | ATP + (R)-Glycerate => D-Glycerate 2-phosphate + ADP + H+ | cytosol | 2.7.1.31 | WP_025881466.1 | -
Phosphoglycerate dehydrogenase | 3-Phospho-D-glycerate + NAD+ => 3-Phosphohydroxypyruvate + H+ + NADH | cytosol | 1.1.1.95 | WP_025880450.1 or (WP_025880450.1 and WP_027444523.1) | -
Phosphoserine transaminase | 3-Phosphohydroxypyruvate + L-Glutamate => 2-Oxoglutarate + O-Phospho-L-serine | cytosol | 2.6.1.52 | WP_025880449.1 | -
Phosphoserine phosphatase (L-serine) | H2O + O-Phospho-L-serine => Phosphate + L-Serine | cytosol | 3.1.3.3 | WP_025880193.1 or WP_025880773.1 | -
L-serine deaminase | L-Serine => Ammonium + Pyruvate | cytosol | 4.3.1.19 | WP_025881111.1 | -

Subsystem: Glycine and Serine Metabolism